Fatty acid biosynthesis in Dyadobacter fermentans (strain ATCC 700827 / DSM 18053 / NS114)
Subsystem of Path2Models BMID000000140787, a genome-scale metabolic model of Dyadobacter fermentans (strain ATCC 700827 / DSM 18053 / NS114). It holds 45 reactions and 28 genes.
The model assigns no subsystems; reactions are grouped by the KEGG pathway of their KEGG reaction, so a group may be only a fragment of its pathway. Arrows are two-way because the pipeline did not curate directions.

1. Acyl-[acyl-carrier-protein],hydrogen-donor:oxygen oxidoreductase (MNXR59480_i), EC 1.14.19.2
   Oleoyl-[acyl-carrier protein] + 2 H2O + an oxidized electron acceptor ⇌ Octadecanoyl-[acyl-carrier protein] + AH2 + dioxygen  (intracellular)
   Genes: Dfer_5690 or Dfer_0451 or Dfer_5153

2. R07765 (MNXR1839_i), EC 1.3.1.93
   H(+) + NADH(2-) + (2E)-Octadecenoyl-[acp] ⇌ Octadecanoyl-[acyl-carrier protein] + NAD(+)  (intracellular)
   Genes: Dfer_3649

3. Hexadecanoyl-[acyl-carrier protein]:malonyl-CoA C-acyltransferase(decarboxylating, oxoacyl- and enoyl-reducing) (MNXR1835_i), EC 1.3.1.9, 2.3.1.86
   H(+) + NADH(2-) + trans-Hexadec-2-enoyl-[acp] ⇌ NAD(+) + palmitoyl-[acyl-carrier protein]  (intracellular)
   Genes: Dfer_3649

4. R07762 (MNXR36453_i), EC 2.3.1.179, 2.3.1.199, 2.3.1.41
   CO(2) + 3-Oxostearoyl-[acp] + holo-[acyl-carrier protein] ⇌ carboxyacetyl-[acyl-carrier protein] + palmitoyl-[acyl-carrier protein]  (intracellular)
   Genes: Dfer_3915 or Dfer_1989 or Dfer_1992 or Dfer_1997

5. R08161 (MNXR60675_i), EC 1.14.19.2
   2 H2O + an oxidized electron acceptor + Hexadecenoyl-[acyl-carrier protein] ⇌ AH2 + dioxygen + palmitoyl-[acyl-carrier protein]  (intracellular)
   Genes: Dfer_5690

6. Hexadecanoyl-[acyl-carrier protein:malonyl-CoA C-acyltransferase(decarboxylating, oxoacyl- and enoyl-reducing and thioester-hydrolysing) (MNXR1836_i), EC 1.3.1.10, 2.3.1.85
   H(+) + trans-Hexadec-2-enoyl-[acp] + NADPH ⇌ NADP(+) + palmitoyl-[acyl-carrier protein]  (intracellular)
   Genes: Dfer_3649

7. R07763 (MNXR192_i), EC 1.1.1.100
   H(+) + 3-Oxostearoyl-[acp] + NADPH ⇌ 3-Hydroxyoctadecanoyl-[acp] + NADP(+)  (intracellular)
   Genes: Dfer_1291 or Dfer_1528 or Dfer_1998 or Dfer_2333 or Dfer_2588 or Dfer_3040 or Dfer_3075 or Dfer_4562 or Dfer_5643

8. (3R)-3-Hydroxypalmitoyl-[acyl-carrier-protein]:NADP+ oxidoreductase (MNXR190_i), EC 1.1.1.100, 2.3.1.85, 2.3.1.86
   H(+) + 3-oxopalmitoyl-[acyl-carrier protein] + NADPH ⇌ (3R)-3-Hydroxypalmitoyl-[acyl-carrier protein] + NADP(+)  (intracellular)
   Genes: Dfer_1291 or Dfer_1528 or Dfer_1998 or Dfer_2333 or Dfer_2588 or Dfer_3040 or Dfer_3075 or Dfer_4562 or Dfer_5643

9. (3R)-3-Hydroxypalmitoyl-[acyl-carrier-protein] hydro-lyase (MNXR146_i), EC 2.3.1.85, 2.3.1.86, 4.2.1.59, 4.2.1.61
   H2O + trans-Hexadec-2-enoyl-[acp] ⇌ (3R)-3-Hydroxypalmitoyl-[acyl-carrier protein]  (intracellular)
   Genes: Dfer_3015

10. (3R)-3-Hydroxytetradecanoyl-[acyl-carrier-protein]:NADP+ oxidoreductase (MNXR188_i), EC 1.1.1.100, 2.3.1.85, 2.3.1.86
   H(+) + 3-Oxotetradecanoyl-[acp] + NADPH ⇌ (3R)-3-Hydroxytetradecanoyl-[acyl-carrier protein] + NADP(+)  (intracellular)
   Genes: Dfer_1291 or Dfer_1528 or Dfer_1998 or Dfer_2333 or Dfer_2588 or Dfer_3040 or Dfer_3075 or Dfer_4562 or Dfer_5643

11. (3R)-3-Hydroxypalmitoyl-[acyl-carrier-protein] hydro-lyase (MNXR144_i), EC 2.3.1.85, 2.3.1.86, 4.2.1.59, 4.2.1.61
   H2O + trans-Tetradec-2-enoyl-[acp] ⇌ (3R)-3-Hydroxytetradecanoyl-[acyl-carrier protein]  (intracellular)
   Genes: Dfer_3015

12. (3R)-3-Hydroxydodecanoyl-[acyl-carrier-protein]:NADP+ oxidoreductase (MNXR186_i), EC 1.1.1.100, 2.3.1.85, 2.3.1.86
   H(+) + 3-Oxododecanoyl-[acp] + NADPH ⇌ (R)-3-Hydroxydodecanoyl-[acp] + NADP(+)  (intracellular)
   Genes: Dfer_1291 or Dfer_1528 or Dfer_1998 or Dfer_2333 or Dfer_2588 or Dfer_3040 or Dfer_3075 or Dfer_4562 or Dfer_5643

13. (3R)-3-Hydroxybutanoyl-[acyl-carrier-protein] hydro-lyase (MNXR142_i), EC 2.3.1.85, 2.3.1.86, 4.2.1.58, 4.2.1.59, 4.2.1.60, 4.2.1.61
   H2O + trans-Dodec-2-enoyl-[acp] ⇌ (R)-3-Hydroxydodecanoyl-[acp]  (intracellular)
   Genes: Dfer_3015

14. (3R)-3-Hydroxydecanoyl-[acyl-carrier-protein]:NADP+ oxidoreductase (MNXR185_i), EC 1.1.1.100, 2.3.1.85, 2.3.1.86
   H(+) + 3-Oxodecanoyl-[acp] + NADPH ⇌ (3R)-3-Hydroxydecanoyl-[acyl-carrier protein] + NADP(+)  (intracellular)
   Genes: Dfer_1291 or Dfer_1528 or Dfer_1998 or Dfer_2333 or Dfer_2588 or Dfer_3040 or Dfer_3075 or Dfer_4562 or Dfer_5643

15. (3R)-3-Hydroxybutanoyl-[acyl-carrier-protein] hydro-lyase (MNXR141_i), EC 2.3.1.85, 2.3.1.86, 4.2.1.58, 4.2.1.59, 4.2.1.60, 4.2.1.61
   H2O + trans-Dec-2-enoyl-[acp] ⇌ (3R)-3-Hydroxydecanoyl-[acyl-carrier protein]  (intracellular)
   Genes: Dfer_3015

16. (3R)-3-Hydroxyoctanoyl-[acyl-carrier-protein]:NADP+ oxidoreductase (MNXR196_i), EC 1.1.1.100, 2.3.1.85, 2.3.1.86
   H(+) + 3-Oxooctanoyl-[acp] + NADPH ⇌ (3R)-3-Hydroxyoctanoyl-[acyl-carrier protein] + NADP(+)  (intracellular)
   Genes: Dfer_1291 or Dfer_1528 or Dfer_1998 or Dfer_2333 or Dfer_2588 or Dfer_3040 or Dfer_3075 or Dfer_4562 or Dfer_5643

17. (3R)-3-Hydroxybutanoyl-[acyl-carrier-protein] hydro-lyase (MNXR152_i), EC 2.3.1.85, 2.3.1.86, 4.2.1.58, 4.2.1.59, 4.2.1.61
   H2O + trans-Oct-2-enoyl-[acp] ⇌ (3R)-3-Hydroxyoctanoyl-[acyl-carrier protein]  (intracellular)
   Genes: Dfer_3015

18. (3R)-3-Hydroxyhexanoyl-[acyl-carrier-protein]:NADP+ oxidoreductase (MNXR195_i), EC 1.1.1.100, 2.3.1.85, 2.3.1.86
   H(+) + 3-Oxohexanoyl-[acp] + NADPH ⇌ (R)-3-Hydroxyhexanoyl-[acp] + NADP(+)  (intracellular)
   Genes: Dfer_1291 or Dfer_1528 or Dfer_1998 or Dfer_2333 or Dfer_2588 or Dfer_3040 or Dfer_3075 or Dfer_4562 or Dfer_5643

19. (3R)-3-Hydroxybutanoyl-[acyl-carrier-protein] hydro-lyase (MNXR151_i), EC 2.3.1.85, 2.3.1.86, 4.2.1.58, 4.2.1.59
   H2O + trans-Hex-2-enoyl-[acp] ⇌ (R)-3-Hydroxyhexanoyl-[acp]  (intracellular)
   Genes: Dfer_3015

20. (3R)-3-Hydroxybutanoyl-[acyl-carrier protein]:NADP+ oxidoreductase (MNXR15709_i), EC 1.1.1.100, 2.3.1.85, 2.3.1.86
   H(+) + acetoacetyl-[acyl-carrier protein] + NADPH ⇌ NADP(+) + (3R)-3-Hydroxybutanoyl-[acyl-carrier protein]  (intracellular)
   Genes: Dfer_1291 or Dfer_1528 or Dfer_1998 or Dfer_2333 or Dfer_2588 or Dfer_3040 or Dfer_3075 or Dfer_4562 or Dfer_5643

21. (3R)-3-Hydroxybutanoyl-[acyl-carrier-protein] hydro-lyase (MNXR7646_i), EC 4.2.1.58, 4.2.1.59
   H2O + But-2-enoyl-[acyl-carrier protein] ⇌ (3R)-3-Hydroxybutanoyl-[acyl-carrier protein]  (intracellular)
   Genes: Dfer_3015

22. Tetradecanoyl-[acyl-carrier protein]:malonyl-CoA C-acyltransferase(decarboxylating, oxoacyl- and enoyl-reducing and thioester-hydrolysing) (MNXR1832_i), EC 1.3.1.10, 2.3.1.85
   H(+) + trans-Tetradec-2-enoyl-[acp] + NADPH ⇌ NADP(+) + myristoyl-[acyl-carrier protein]  (intracellular)
   Genes: Dfer_3649

23. Tetradecanoyl-[acyl-carrier protein]:malonyl-[acyl-carrier-protein] C-acyltransferase (decarboxylating) (MNXR36129_i), EC 2.3.1.179, 2.3.1.180, 2.3.1.41, 2.3.1.85, 2.3.1.86
   CO(2) + 3-oxopalmitoyl-[acyl-carrier protein] + holo-[acyl-carrier protein] ⇌ carboxyacetyl-[acyl-carrier protein] + myristoyl-[acyl-carrier protein]  (intracellular)
   Genes: Dfer_3915 or Dfer_1989 or Dfer_1992 or Dfer_1997

24. Acyl-[acyl-carrier-protein]:malonyl-[acyl-carrier-protein] C-acyltransferase (decarboxylating) (MNXR36022_i), EC 2.3.1.179, 2.3.1.180, 2.3.1.41, 2.3.1.85, 2.3.1.86
   acetyl-[acyl-carrier protein] + carboxyacetyl-[acyl-carrier protein] ⇌ acetoacetyl-[acyl-carrier protein] + CO(2) + holo-[acyl-carrier protein]  (intracellular)
   Genes: Dfer_0604 or Dfer_4151 or Dfer_5065 or Dfer_5797 or Dfer_1989 or Dfer_1992 or Dfer_1997 or Dfer_3915

25. acetyl-CoA:[acyl-carrier-protein] S-acetyltransferase (MNXR35617_i), EC 2.3.1.179, 2.3.1.180, 2.3.1.38, 2.3.1.41, 2.3.1.85, 2.3.1.86
   CoA + acetyl-[acyl-carrier protein] ⇌ acetyl-CoA(4-) + holo-[acyl-carrier protein]  (intracellular)
   Genes: Dfer_0604 or Dfer_4151 or Dfer_5065 or Dfer_5797

26. dodecanoyl-[acyl-carrier-protein]:malonyl-[acyl-carrier-protein] C-acyltransferase (decarboxylating) (MNXR54913_i), EC 2.3.1.179, 2.3.1.180, 2.3.1.41, 2.3.1.85, 2.3.1.86
   CO(2) + 3-Oxotetradecanoyl-[acp] + holo-[acyl-carrier protein] ⇌ carboxyacetyl-[acyl-carrier protein] + a dodecanoyl-[acp]  (intracellular)
   Genes: Dfer_3915 or Dfer_1989 or Dfer_1992 or Dfer_1997

27. Dodecanoyl-[acyl-carrier protein]:malonyl-CoA C-acyltransferase(decarboxylating, oxoacyl- and enoyl-reducing) (MNXR55308_i), EC 1.3.1.9, 2.3.1.86
   H(+) + NADH(2-) + trans-Dodec-2-enoyl-[acp] ⇌ a dodecanoyl-[acp] + NAD(+)  (intracellular)
   Genes: Dfer_3649

28. Dodecanoyl-[acyl-carrier protein]: malonyl-CoA C-acyltransferase(decarboxylating, oxoacyl- and enoyl-reducing and thioester-hydrolysing) (MNXR55309_i), EC 1.3.1.10, 2.3.1.85
   H(+) + trans-Dodec-2-enoyl-[acp] + NADPH ⇌ NADP(+) + a dodecanoyl-[acp]  (intracellular)
   Genes: Dfer_3649

29. Dodecanoyl-[acyl-carrier-protein] hydrolase (MNXR36855_i), EC 3.1.2.14, 3.1.2.21
   H2O + a dodecanoyl-[acp] ⇌ H(+) + laurate + holo-[acyl-carrier protein]  (intracellular)

30. Decanoyl-[acyl-carrier protein]:malonyl-[acyl-carrier-protein] C-acyltransferase (decarboxylating) (MNXR36128_i), EC 2.3.1.179, 2.3.1.180, 2.3.1.41, 2.3.1.85, 2.3.1.86
   CO(2) + 3-Oxododecanoyl-[acp] + holo-[acyl-carrier protein] ⇌ decanoyl-[acyl-carrier protein] + carboxyacetyl-[acyl-carrier protein]  (intracellular)
   Genes: Dfer_3915 or Dfer_1989 or Dfer_1992 or Dfer_1997

31. Decanoyl-[acyl-carrier protein]:malonyl-CoA C-acyltransferase(decarboxylating, oxoacyl- and enoyl-reducing) (MNXR1825_i), EC 1.3.1.9, 2.3.1.86
   H(+) + NADH(2-) + trans-Dec-2-enoyl-[acp] ⇌ decanoyl-[acyl-carrier protein] + NAD(+)  (intracellular)
   Genes: Dfer_3649

32. Decanoyl-[acyl-carrier protein]:malonyl-CoA C-acyltransferase(decarboxylating, oxoacyl- and enoyl-reducing and thioester-hydrolysing) (MNXR1826_i), EC 1.3.1.10, 2.3.1.85
   H(+) + trans-Dec-2-enoyl-[acp] + NADPH ⇌ decanoyl-[acyl-carrier protein] + NADP(+)  (intracellular)
   Genes: Dfer_3649

33. Octanoyl-[acyl-carrier protein]:malonyl-CoA C-acyltransferase(decarboxylating, oxoacyl- and enoyl-reducing and thioester-hydrolysing) (MNXR1848_i), EC 1.3.1.10, 2.3.1.85
   H(+) + trans-Oct-2-enoyl-[acp] + NADPH ⇌ NADP(+) + octanoyl-[acyl-carrier protein]  (intracellular)
   Genes: Dfer_3649

34. Hexanoyl-[acyl-carrier protein]:oxoacyl- and enoyl-reducing and thioester-hydrolysing) (MNXR1846_i), EC 1.3.1.10, 2.3.1.85
   H(+) + trans-Hex-2-enoyl-[acp] + NADPH ⇌ Hexanoyl-[acp] + NADP(+)  (intracellular)
   Genes: Dfer_3649

35. hexanoyl-[acyl-carrier protein]:malonyl-[acyl-carrier-protein] C-acyltransferase (decarboxylating) (MNXR36126_i), EC 2.3.1.179, 2.3.1.180, 2.3.1.41, 2.3.1.85, 2.3.1.86
   CO(2) + 3-Oxooctanoyl-[acp] + holo-[acyl-carrier protein] ⇌ carboxyacetyl-[acyl-carrier protein] + Hexanoyl-[acp]  (intracellular)
   Genes: Dfer_3915 or Dfer_1989 or Dfer_1992 or Dfer_1997

36. Hexanoyl-[acyl-carrier protein]:malonyl-CoA C-acyltransferase(decarboxylating, oxoacyl- and enoyl-reducing) (MNXR1845_i), EC 1.3.1.9, 2.3.1.86
   H(+) + NADH(2-) + trans-Hex-2-enoyl-[acp] ⇌ Hexanoyl-[acp] + NAD(+)  (intracellular)
   Genes: Dfer_3649

37. Tetradecanoyl-[acyl-carrier protein]:malonyl-CoA C-acyltransferase(decarboxylating, oxoacyl- and enoyl-reducing) (MNXR1831_i), EC 1.3.1.9, 2.3.1.86
   H(+) + NADH(2-) + trans-Tetradec-2-enoyl-[acp] ⇌ myristoyl-[acyl-carrier protein] + NAD(+)  (intracellular)
   Genes: Dfer_3649

38. Octanoyl-[acyl-carrier protein]:malonyl-CoA C-acyltransferase(decarboxylating, oxoacyl- and enoyl-reducing) (MNXR1847_i), EC 1.3.1.9, 2.3.1.86
   H(+) + NADH(2-) + trans-Oct-2-enoyl-[acp] ⇌ NAD(+) + octanoyl-[acyl-carrier protein]  (intracellular)
   Genes: Dfer_3649

39. Butyryl-[acyl-carrier protein]:malonyl-CoA C-acyltransferase(decarboxylating, oxoacyl- and enoyl-reducing) (MNXR1843_i), EC 1.3.1.9, 2.3.1.86
   H(+) + NADH(2-) + But-2-enoyl-[acyl-carrier protein] ⇌ Butyryl-[acp] + NAD(+)  (intracellular)
   Genes: Dfer_3649

40. butyryl-[acyl-carrier protein]:malonyl-[acyl-carrier-protein] C-acyltransferase (decarboxylating) (MNXR36125_i), EC 2.3.1.179, 2.3.1.180, 2.3.1.41, 2.3.1.85, 2.3.1.86
   CO(2) + 3-Oxohexanoyl-[acp] + holo-[acyl-carrier protein] ⇌ carboxyacetyl-[acyl-carrier protein] + Butyryl-[acp]  (intracellular)
   Genes: Dfer_3915 or Dfer_1989 or Dfer_1992 or Dfer_1997

41. Butyryl-[acyl-carrier protein]:malonyl-CoA C-acyltransferase(decarboxylating, oxoacyl- and enoyl-reducing and thioester-hydrolysing) (MNXR1844_i), EC 1.3.1.10
   H(+) + But-2-enoyl-[acyl-carrier protein] + NADPH ⇌ Butyryl-[acp] + NADP(+)  (intracellular)
   Genes: Dfer_3649

42. Octanoyl-[acyl-carrier protein]:malonyl-[acyl-carrier-protein] C-acyltransferase (decarboxylating) (MNXR36127_i), EC 2.3.1.179, 2.3.1.180, 2.3.1.41, 2.3.1.85, 2.3.1.86
   CO(2) + 3-Oxodecanoyl-[acp] + holo-[acyl-carrier protein] ⇌ carboxyacetyl-[acyl-carrier protein] + octanoyl-[acyl-carrier protein]  (intracellular)
   Genes: Dfer_3915 or Dfer_1989 or Dfer_1992 or Dfer_1997

43. Malonyl-CoA:[acyl-carrier-protein] S-malonyltransferase (MNXR35619_i), EC 2.3.1.0, 2.3.1.39, 2.3.1.85, 2.3.1.86
   CoA + carboxyacetyl-[acyl-carrier protein] ⇌ malonyl-CoA(5-) + holo-[acyl-carrier protein]  (intracellular)
   Genes: Dfer_3966

44. Acetyl-CoA:carbon-dioxide ligase (ADP-forming) (MNXR358_i), EC 6.4.1.2
   H(+) + malonyl-CoA(5-) + ADP + phosphate ⇌ acetyl-CoA(4-) + ATP + bicarbonate  (intracellular)
   Genes: Dfer_3482 or Dfer_4148 or Dfer_4149 or Dfer_5619

45. Palmitate:CoA ligase (AMP-forming) (MNXR2003_i), EC 6.2.1.12, 6.2.1.3
   diphosphate(3-) + AMP + palmitoyl-CoA ⇌ palmitate + CoA + ATP  (intracellular)
   Genes: Dfer_3249

Genes: Dfer_5690, Dfer_0451, Dfer_5153, Dfer_3649, Dfer_3915, Dfer_1989, Dfer_1992, Dfer_1997, Dfer_1291, Dfer_1528, Dfer_1998, Dfer_2333, Dfer_2588, Dfer_3040, Dfer_3075, Dfer_4562, Dfer_5643, Dfer_0604, Dfer_4151, Dfer_5065, Dfer_5797, Dfer_3015, Dfer_3966, Dfer_3249, Dfer_3482, Dfer_4148, Dfer_4149, Dfer_5619